Psychrobacter_sp__A19_bc63__testmultiplegenomes_RAST_fbamodel_SEED_model (TheMEMOLab/SalmonMicrobialGenomeAtlas_SMGA): genome-scale metabolic model of Psychrobacter sp.
File Psychrobacter_sp._A19_bc63__testmultiplegenomes.RAST.fbamodel.sbml in the GitHub repository TheMEMOLab/SalmonMicrobialGenomeAtlas_SMGA.

The model has 1207 reactions, 1208 metabolites and 949 genes. Metabolites by compartment: cytosol_0 1038, extracellular_0 170.
The model file names no subsystems; reactions are grouped by the subsystem or pathway that their identifiers have in BiGG, VMH, KEGG or MetaCyc, so a group may be only a fragment of its pathway.

Subsystems (reactions, genes):
- Reactions with no subsystem: 354, 269
- Transport: 104, 133
- Exchange and demand reactions: 87, 0
- Purine metabolism: 62, 65
- Pyrimidine metabolism: 39, 35
- Fatty acid biosynthesis: 33, 19
- Glycine, serine and threonine metabolism: 24, 34
- Porphyrin and chlorophyll metabolism: 21, 17
- Arginine and proline metabolism: 21, 28
- Phenylalanine, tyrosine and tryptophan biosynthesis: 19, 22
- Lipopolysaccharide biosynthesis: 18, 17
- Alanine, aspartate and glutamate metabolism: 17, 39
- Glycolysis / Gluconeogenesis: 16, 34
- Nicotinate and nicotinamide metabolism: 15, 22
- Cysteine and methionine metabolism: 15, 24
- Ubiquinone and other terpenoid-quinone biosynthesis: 15, 14
- Fatty acid elongation: 14, 16
- Fatty Acid Degradation: 12, 27
- Folate biosynthesis: 12, 13
- Pantothenate and CoA biosynthesis: 12, 14
- Lysine biosynthesis: 12, 12
- Citrate cycle (TCA cycle): 11, 17
- Pyruvate metabolism: 11, 15
- Valine, leucine and isoleucine degradation: 11, 22
- Histidine metabolism: 11, 16
- Valine, leucine and isoleucine biosynthesis: 11, 16
- Terpenoid backbone biosynthesis: 10, 7
- Riboflavin metabolism: 9, 9
- Pentose phosphate pathway: 9, 13
- Propanoate metabolism: 9, 20
- Vitamin B6 metabolism: 8, 6
- Thiamine metabolism: 8, 6
- One carbon pool by folate: 8, 7
- biotin biosynthesis I: 8, 7
- Glyoxylate and dicarboxylate metabolism: 7, 11
- Peptidoglycan biosynthesis: 7, 6
- Phenylalanine metabolism: 6, 21
- Glycerophospholipid metabolism: 6, 8
- Glutathione metabolism: 6, 11
- Amino sugar and nucleotide sugar metabolism: 6, 6
- Methane metabolism: 5, 10
- Streptomycin biosynthesis: 5, 5
- Biotin metabolism: 5, 4
- molybdenum cofactor biosynthesis: 5, 5
- Nitrogen metabolism: 4, 5
- Fructose and mannose metabolism: 4, 7
- Glycerolipid metabolism: 4, 13
- beta-Alanine metabolism: 4, 8
- Lysine degradation: 4, 3
- superpathway of chorismate metabolism: 4, 3
- Benzoate degradation: 3, 4
- D-Glutamine and D-glutamate metabolism: 3, 4
- Synthesis and degradation of ketone bodies: 3, 4
- glycerol-3-phosphate to cytochrome bo oxidase electron transfer: 2, 2
- Taurine and hypotaurine metabolism: 2, 4
- Carbon fixation in photosynthetic organisms: 2, 6
- Carbon fixation pathways in prokaryotes: 2, 3
- Butanoate metabolism: 2, 10
- aerobic respiration I (cytochrome c): 2, 15
- Sulfur metabolism: 2, 3
- Pentose and glucuronate interconversions: 2, 3
- Inositol phosphate metabolism: 2, 1
- Tyrosine metabolism: 2, 3
- Lipoic acid metabolism: 2, 1
- adenosylcobalamin biosynthesis II (aerobic): 2, 4
- D-Alanine metabolism: 2, 2
- long-chain fatty acid activation: 2, 8
- Lipid A-core biosynthesis (E. coli K-12): 2, 0
- (aminomethyl)phosphonate degradation: 1, 1
- superoxide radicals degradation: 1, 3
- ATP biosynthesis: 1, 9
- superpathway of methylglyoxal degradation: 1, 1
- methanogenesis from H2 and CO2: 1, 2
- sedoheptulose bisphosphate bypass: 1, 0
- Biosynthesis of siderophore group nonribosomal peptides: 1, 2
- superpathway of (Kdo)2-lipid A biosynthesis: 1, 1
- sporopollenin precursors biosynthesis: 1, 1
- Cyanoamino acid metabolism: 1, 2
- L-lysine biosynthesis I: 1, 1
- superpathway of phospholipid biosynthesis I (bacteria): 1, 2
- Starch and sucrose metabolism: 1, 1
- Galactose metabolism: 1, 1
- rubber biosynthesis: 1, 1
- formaldehyde oxidation II (glutathione-dependent): 1, 4
- Geraniol degradation: 1, 1
- Biosynthesis of unsaturated fatty acids: 1, 1
- Tryptophan metabolism: 1, 0
- phenylmercury acetate degradation: 1, 3
- Selenocompound metabolism: 1, 1
- L-valine degradation I: 1, 1
- Caprolactam degradation: 1, 1
- trehalose biosynthesis I: 1, 1
- Aminobenzoate degradation: 1, 2
- superpathway of histidine, purine, and pyrimidine biosynthesis: 1, 1
- 9-decynoate biosynthesis: 1, 1
- pyruvate fermentation to ethanol II: 1, 1
- beta-alanine biosynthesis II: 1, 3
- aminopropanol phosphate biosynthesis II: 1, 1
- thiamine diphosphate biosynthesis I (E. coli): 1, 1
- thiazole biosynthesis II (aerobic bacteria): 1, 1
- L-lysine degradation VII: 1, 0
- biotin biosynthesis II: 1, 1
- pyruvate fermentation to acetate and lactate I: 1, 9
- arsenic detoxification (yeast): 1, 1
- methylerythritol phosphate pathway I: 1, 2
- lipoate biosynthesis and incorporation III (Bacillus): 1, 1
- pyoverdine I biosynthesis: 1, 1
- iron reduction and absorption: 1, 0

Biomass reaction GramNegativeBiomass auto biomass: 0.0472019 L-Tryptophan + 0.00280616 TPP + 0.179456 L-Serine + 0.352233 L-Valine + 0.00280616 Ca2+ + 0.00280616 CoA + 0.0250106 core oligosaccharide lipid A + 0.219088 L-Glutamine + 0.0311453 Stearoylcardiolipin (B. subtilis) + 0.127801 L-Methionine + 0.0792636 L-Histidine + 0.154519 L-Phenylalanine + 0.00280616 Menaquinone 8 + 0.00280616 fe3 + 0.00280616 NADP + 0.246697 L-Arginine + 0.00280616 Zn2+ + 0.00280616 2-Demethylmenaquinone 8 + 0.0250106 Peptidoglycan polymer (n subunits) + 40.1102 ATP + 0.00280616 Mn2+ + 0.200831 L-Asparagine + 0.00280616 Spermidine + 0.200831 L-Aspartate + 0.0761465 L-Cysteine + 0.00280616 Heme + 0.00280616 S-Adenosyl-L-methionine + 0.0250106 Bactoprenyl diphosphate + 0.00280616 K+ + 0.211073 L-Threonine + 0.0841036 CTP + 0.00280616 Cl- + 0.0182649 dATP + 0.0908319 UTP + 0.00280616 Pyridoxal phosphate + 0.0311453 phosphatidylethanolamine dioctadecanoyl + 0.0137788 dCTP + 0.00280616 Ubiquinone-8 + 0.285438 L-Lysine + 0.00280616 Tetrahydrofolate + 35.5403 H2O + 0.00280616 ACP + Protein biosynthesis + 0.50987 Glycine + 0.00280616 NAD + 0.00280616 Riboflavin + 0.219088 L-Glutamate + 0.120677 L-Tyrosine + DNA replication + 0.00280616 Sulfate + 0.00280616 Mg + 0.00280616 Calomide + 0.0182649 TTP + 0.00280616 Putrescine + 0.0137788 dGTP + 0.00280616 GSH + 0.00280616 FAD + 0.00280616 Cu2+ + RNA transcription + 0.00280616 5-Methyltetrahydrofolate + 0.00280616 BIOT + 0.00280616 Fe2+ + 0.00280616 Siroheme + 0.375389 L-Leucine + 0.241799 L-Isoleucine + 0.135407 GTP + 0.00280616 FMN + 0.184355 L-Proline + 0.427934 L-Alanine + 0.00280616 Co2+ + 0.0311453 Phosphatidylglycerol dioctadecanoyl + 0.00280616 10-Formyltetrahydrofolate + 0.00280616 UDP-N-acetylglucosamine => 0.00280616 apo-ACP + 40 H+ + 0.484605 PPi + 0.00280616 Cobinamide + 0.00280616 Dimethylbenzimidazole + Biomass + 40 ADP + 0.0250106 Peptidoglycan polymer (n-1 subunits) + 39.9972 Phosphate